One subsystem of KBase model GCF_001042595.1, a genome-scale metabolic model of Bifidobacterium dentium JCM 1195 = DSM 20436: 14 reactions and 9 genes.
The model file names no subsystems; reactions are grouped by the subsystem or pathway that their identifiers have in BiGG, VMH, KEGG or MetaCyc, so a group may be only a fragment of its pathway.

- 2-Oxoglutarate + L-Tyrosine ⇌ L-Glutamate + p-hydroxyphenylpyruvate in the cytosol. L-Tyrosine:2-oxoglutarate aminotransferase (EC 2.6.1.1, 2.6.1.5, 2.6.1.57), encoded by (BBDE_RS01805 and BBDE_RS05545 and BBDE_RS01430 and BBDE_RS03395 and BBDE_RS10740 and BBDE_RS01690 and BBDE_RS08245) or BBDE_RS01430 or BBDE_RS07620.
- Chorismate → Pyruvate + 4-Hydroxybenzoate in the cytosol. chorismate pyruvate-lyase (4-hydroxybenzoate-forming) (EC 4.1.3.40), no gene assigned.
- 4-Hydroxybenzoate + Farnesylfarnesylgeraniol → PPi + H+ + 3-Octaprenyl-4-hydroxybenzoate in the cytosol. all-trans-octaprenyl-diphosphate:4-hydroxybenzoate 3-octaprenyltransferase (EC 2.5.1.-, 2.5.1.39), no gene assigned.
- H+ + 3-Octaprenyl-4-hydroxybenzoate → CO2 + 2-Octaprenylphenol in the cytosol. 3-octaprenyl-4-hydroxybenzoate carboxy-lyase (EC 4.1.1.-), no gene assigned.
- S-Adenosyl-L-methionine + 2-Octaprenyl-6-methoxy-1,4-benzoquinone → S-Adenosyl-homocysteine + H+ + 2-Octaprenyl-3-methyl-6-methoxy-1,4-benzoquinone in the cytosol. rxn03397_c0 (EC 2.1.1.201), no gene assigned.
- NADPH + O2 + H+ + 2-Octaprenyl-3-methyl-6-methoxy-1,4-benzoquinone → H2O + NADP + 2-Octaprenyl-3-methyl-5-hydroxy-6-methoxy-1,4-benzoquinone in the cytosol. 2-Octaprenyl-3-methyl-6-methoxy-1,4-benzoquinone ,NADPH2:oxygen oxidoreductase (EC 1.14.13.-), no gene assigned.
- S-Adenosyl-L-methionine + 2-Octaprenyl-3-methyl-5-hydroxy-6-methoxy-1,4-benzoquinone → S-Adenosyl-homocysteine + H+ + Ubiquinone-8 in the cytosol. 3-demethylubiquinone-9 3-o-methyltransferase (EC 2.1.1.64), no gene assigned.
- Chorismate → Isochorismate in the cytosol. Chorismate hydroxymutase (EC 5.4.4.2, 5.4.99.6), no gene assigned.
- 2-Oxoglutarate + H+ + Isochorismate → CO2 + 2-Succinyl-5-enolpyruvyl-6-hydroxy-3-cyclohexene-1-carboxylate in the cytosol. 2-succinyl-5-enolpyruvyl-6-hydroxy-3-cyclohexene-1-carboxylate synthase (EC 2.2.1.9), encoded by BBDE_RS08980.
- 2-Succinyl-5-enolpyruvyl-6-hydroxy-3-cyclohexene-1-carboxylate → Pyruvate + SHCHC in the cytosol. 2-succinyl-6-hydroxy-2,4-cyclohexadiene-1-carboxylate synthase (EC 4.2.99.20), no gene assigned.
- SHCHC → H2O + Succinylbenzoate in the cytosol. (1R,6R)-6-hydroxy-2-succinylcyclohexa-2,4-diene-1-carboxylate hydrolyase (2-succinylbenzoate-forming) (EC 4.2.1.113), no gene assigned.
- ATP + CoA + Succinylbenzoate → PPi + AMP + H+ + Succinylbenzoyl-CoA in the cytosol. O-Succinylbenzoate:CoA ligase (AMP-forming) (EC 6.2.1.26), no gene assigned.
- Succinylbenzoyl-CoA → CoA + 1-4-Dihydroxy-2-naphthoate in the cytosol. O-Succinylbenzoyl-CoA 1,4-dihydroxy-2-naphthoate-lyase (EC 4.1.3.36), no gene assigned.
- S-Adenosyl-L-methionine + 2-Octaprenyl-6-hydroxyphenol → S-Adenosyl-homocysteine + H+ + 2-Octaprenyl-6-methoxyphenol in the cytosol. S-adenosyl-L-methionine:3-(all-trans-octaprenyl)benzene-1,2-diol 2-O-methyltransferase (EC 2.1.1.222), no gene assigned.

Subsystem: Ubiquinone and other terpenoid-quinone biosynthesis